Path2Models BMID000000140288: Fructose and mannose metabolism
Organism: Mesorhizobium sp. (strain BNC1)
17 reactions and 20 genes.
The model assigns no subsystems; reactions are grouped by the KEGG pathway of their KEGG reaction, so a group may be only a fragment of its pathway. Arrows are two-way because the pipeline did not curate directions.

- D-fructofuranose 1,6-bisphosphate(4-) <-> D-glyceraldehyde 3-phosphate + glycerone phosphate in the intracellular. D-fructose-1,6-bisphosphate D-glyceraldehyde-3-phosphate-lyase (glycerone-phosphate-forming) (EC 4.1.2.13), encoded by Meso_3436 or MetaCyc_GI09_3496_MONOMER.
- glycerone phosphate <-> D-glyceraldehyde 3-phosphate in the intracellular. D-glyceraldehyde-3-phosphate aldose-ketose-isomerase (EC 5.3.1.1), encoded by Meso_1636 or MetaCyc_GI09_1663_MONOMER.
- D-glyceraldehyde + glycerone phosphate <-> D-fructofuranose 1-phosphate(2-) in the intracellular. D-Fructose 1-phosphate D-glyceraldehyde-3-phosphate-lyase (EC 4.1.2.13), encoded by Meso_3436 or MetaCyc_GI09_3496_MONOMER.
- H(+) + D-fructofuranose 1,6-bisphosphate(4-) + ADP <-> ATP + beta-D-fructofuranose 6-phosphate(2-) in the intracellular. ATP:D-fructose-6-phosphate 1-phosphotransferase (EC 2.7.1.11), encoded by Meso_3467 or Meso_0989 or MetaCyc_GI09_3528_MONOMER.
- H2O + D-fructofuranose 1,6-bisphosphate(4-) <-> beta-D-fructofuranose 6-phosphate(2-) + phosphate in the intracellular. D-Fructose-1,6-bisphosphate 1-phosphohydrolase (EC 3.1.3.11), encoded by Meso_0989 or Meso_3467 or MetaCyc_GI09_1000_MONOMER.
- H(+) + ADP + beta-D-fructofuranose 6-phosphate(2-) <-> beta-D-fructofuranose + ATP in the intracellular. ATP:D-fructose 6-phosphotransferase (EC 2.7.1.1, 2.7.1.4), encoded by Meso_0836.
- H(+) + NADH(2-) + beta-D-fructofuranose <-> D-glucitol + NAD(+) in the intracellular. D-Glucitol:NAD+ 2-oxidoreductase (EC 1.1.1.12, 1.1.1.14, 1.1.1.15, 1.1.1.9), encoded by Meso_3701.
- H2O + 2 NAD(+) + GDP-alpha-D-mannose <-> 3 H(+) + 2 NADH(2-) + GDP-D-mannuronate in the intracellular. GDP-D-mannose:NAD+ 6-oxidoreductase (EC 1.1.1.132), encoded by MetaCyc_GI09_491_MONOMER or MetaCyc_GI09_494_MONOMER or MetaCyc_GI09_2830_MONOMER.
- D-glucitol + FAD <-> FADH2 + L-sorbopyranose in the intracellular. D-Sorbitol:(acceptor) 1-oxidoreductase (EC 1.1.99.21), encoded by Meso_3781.
- alpha-D-glucose <-> beta-D-fructofuranose in the intracellular. alpha-D-Glucose aldose-ketose-isomerase (EC 5.3.1.5), encoded by Meso_2820.
- H(+) + D-fructofuranose 1,6-bisphosphate(4-) + phosphate <-> diphosphate(3-) + beta-D-fructofuranose 6-phosphate(2-) in the intracellular. diphosphate:D-fructose-6-phosphate 1-phosphotransferase (EC 2.7.1.90), encoded by Meso_0989 or Meso_3467.
- beta-D-fructofuranose 6-phosphate(2-) <-> D-mannopyranose 6-phosphate(2-) in the intracellular. D-mannose-6-phosphate aldose-ketose-isomerase (EC 5.3.1.8), encoded by MetaCyc_GI09_462_MONOMER.
- 2 H(+) + D-mannopyranose 6-phosphate(2-) + Protein histidine <-> D-mannopyranose + Protein N(pi)-phospho-L-histidine in the intracellular. Protein-N(pai)-phosphohistidine:sugar N(pai)-phosphotransferase (EC 2.7.1.69), encoded by Meso_3574.
- H(+) + D-mannopyranose 6-phosphate(2-) + ADP <-> D-mannopyranose + ATP in the intracellular. ATP:D-mannose 6-phosphotransferase (EC 2.7.1.1, 2.7.1.7), encoded by Meso_3574.
- alpha-D-mannose 1-phosphate(2-) <-> D-mannopyranose 6-phosphate(2-) in the intracellular. D-mannose 6-phosphate 1,6-phosphomutase (EC 5.4.2.8), encoded by Meso_0831 or MetaCyc_GI09_839_MONOMER.
- H(+) + GTP + alpha-D-mannose 1-phosphate(2-) <-> diphosphate(3-) + GDP-alpha-D-mannose in the intracellular. GTP:alpha-D-mannose-1-phosphate guanylyltransferase (EC 2.7.7.13), encoded by Meso_0456 or MetaCyc_GI09_462_MONOMER.
- H(+) + GDP-alpha-D-mannose + phosphate <-> H(+) + GDP(2-) + alpha-D-mannose 1-phosphate(2-) in the intracellular. GDP:D-mannose-1-phosphate guanylyltransferase (EC 2.7.7.22), encoded by Meso_0456 or MetaCyc_GI09_462_MONOMER.